Cardiolipin Biosynthesis CL(18:1(11Z)/18:3(9Z,12Z,15Z)/18:3(9Z,12Z,15Z)/20:0) (SMP0081847, PW082863)

Organism: Arabidopsis thaliana
Category: Metabolite Pathway / Metabolic

Description
Cardiolipin (CL) is an important component of the inner mitochondrial membrane, and it is essential for the optimal function of numerous enzymes that are involved in mitochondrial energy metabolism (Wikipedia). Cardiolipin biosynthesis occurs mainly in the mitochondria. All membrane-localized enzymes are coloured dark green in the image. First, dihydroxyacetone phosphate (or glycerone phosphate) from glycolysis is used by the chloroplastic enzyme glycerol-3-phosphate dehydrogenase [NAD(+)] to synthesize sn-glycerol 3-phosphate. Second, the mitochondrial enzyme glycerol-3-phosphate acyltransferase esterifies an acyl-group to the sn-1 position of sn-glycerol 3-phosphate to form 1-acyl-sn-glycerol 3-phosphate (lysophosphatidic acid or LPA). Third, the enzyme 1-acyl-sn-glycerol-3-phosphate acyltransferase converts LPA into phosphatidic acid (PA or 1,2-diacyl-sn-glycerol 3-phosphate) by esterifying an acyl-group to the sn-2 position of the glycerol backbone. PA is then transferred to the inner mitochondrial membrane to continue cardiolipin synthesis. Fourth, magnesium-dependent phosphatidate cytidylyltransferase catalyzes the conversion of PA into CDP-diacylglycerol. Fifth, CDP-diacylglycerol--glycerol-3-phosphate 3-phosphatidyltransferase synthesizes phosphatidylglycerophosphate (PGP). Sixth, phosphatidylglycerophosphatase and protein-tyrosine phosphatase dephosphorylates PGP to form phosphatidylglycerol (PG). Last, cardiolipin synthase catalyzes the synthesis of cardiolipin by transferring a phosphatidyl group from a second CDP-diacylglycerol to PG. It requires a divalent metal cation cofactor.

Proteins
Cardiolipin synthase (CMP-forming), mitochondrial (CLS, Q93YW7); Phosphatidate cytidylyltransferase 1 (CDS1, O04928); 1-acyl-sn-glycerol-3-phosphate acyltransferase 3 (LPAT3, Q9SYC8); Putative dual specificity protein phosphatase DSP8 (AT2G35680, Q9ZQP1); glycerol-3-phosphate acyltransferase 1 (GPAT1, Q9SHJ5); CDP-diacylglycerol--glycerol-3-phosphate 3-phosphatidyltransferase 1, chloroplastic (PGP1, O80952); Glycerol-3-phosphate dehydrogenase [NAD(+)] 1, chloroplastic (DHAPRD, Q9SCX9)

Metabolites
CDP-DG(18:1(11Z)/18:3(9Z,12Z,15Z)); CDP-DG(18:3(9Z,12Z,15Z)/20:0); CL(18:1(11Z)/18:3(9Z,12Z,15Z)/18:3(9Z,12Z,15Z)/20:0); Coenzyme A; Cytidine monophosphate; Cytidine triphosphate; Dihydroxyacetone phosphate; Glycerol 3-phosphate; Hydrogen Ion; LPA(18:1(11Z)/0:0); NAD; NADH; PA(18:1(11Z)/18:3(9Z,12Z,15Z)); PG(18:1(11Z)/18:3(9Z,12Z,15Z)); PGP(18:1(11Z)/18:3(9Z,12Z,15Z)); Phosphate; Pyrophosphate; Water; alpha-Linolenoyl-CoA; cis-Vaccenoyl-CoA

Reactions and transport
1. NADH + Dihydroxyacetone phosphate + Hydrogen Ion => NAD + Glycerol 3-phosphate; catalyst: Glycerol-3-phosphate dehydrogenase [NAD(+)], chloroplastic (DHAPRD)
2. Glycerol 3-phosphate + cis-Vaccenoyl-CoA => Coenzyme A + LPA(18:1(11Z)/0:0); catalyst: glycerol-3-phosphate acyltransferase 1 (GPAT1)
3. alpha-Linolenoyl-CoA + LPA(18:1(11Z)/0:0) => Coenzyme A + PA(18:1(11Z)/18:3(9Z,12Z,15Z)); catalyst: 1-acyl-sn-glycerol-3-phosphate acyltransferase 3 (LPAT3)
4. Transport: PA(18:1(11Z)/18:3(9Z,12Z,15Z)) [Mitochondrial Outer Membrane] => PA(18:1(11Z)/18:3(9Z,12Z,15Z)) [Mitochondrial Inner Membrane]
5. Cytidine triphosphate + PA(18:1(11Z)/18:3(9Z,12Z,15Z)) => CDP-DG(18:1(11Z)/18:3(9Z,12Z,15Z)) + Pyrophosphate; catalyst: Phosphatidate cytidylyltransferase 1 (CDS1); EC 2.7.7.41
6. CDP-DG(18:1(11Z)/18:3(9Z,12Z,15Z)) + Glycerol 3-phosphate => Cytidine monophosphate + PGP(18:1(11Z)/18:3(9Z,12Z,15Z)); catalyst: CDP-diacylglycerol--glycerol-3-phosphate 3-phosphatidyltransferase 1, chloroplastic (PGP1); EC 2.7.8.5
7. Water + PGP(18:1(11Z)/18:3(9Z,12Z,15Z)) => PG(18:1(11Z)/18:3(9Z,12Z,15Z)) + Phosphate; catalyst: Putative dual specificity protein phosphatase DSP8 (AT2G35680)
8. PG(18:1(11Z)/18:3(9Z,12Z,15Z)) + CDP-DG(18:3(9Z,12Z,15Z)/20:0) => Cytidine monophosphate + CL(18:1(11Z)/18:3(9Z,12Z,15Z)/18:3(9Z,12Z,15Z)/20:0); catalyst: Cardiolipin synthase (CMP-forming), mitochondrial (CLS)

Linked pathways
Glycolysis via Dihydroxyacetone phosphate

References
PMID 22409430, PMID 22303259, PMID 9628582, PMID 27862469, PMID 14593172, PMID 12897259, PMID 11130712, PMID 14993207, PMID 9085581, PMID 12068104, PMID 10617197